Path2Models BMID000000141939: beta-Alanine metabolism
Organism: Actinosynnema mirum (strain ATCC 29888 / DSM 43827 / NBRC 14064 / IMRU 3971)
14 reactions and 25 genes.
The model assigns no subsystems; reactions are grouped by the KEGG pathway of their KEGG reaction, so a group may be only a fragment of its pathway. Arrows are two-way because the pipeline did not curate directions.

reaction | equation | compartment | EC | gene rule | PMID
MNXR337_i: 4-aminobutanal:NAD+ 1-oxidoreductase | H2O + 4-ammoniobutanal + NAD(+) ⇌ 2 H(+) + NADH(2-) + 4-aminobutanoate | intracellular | 1.2.1.-, 1.2.1.19, 1.2.1.3 | Amir_1089 | -
MNXR3607_i: 3-Oxopropanoate:NAD+ oxidoreductase (decarboxylating, CoA-acetylating) | CoA + 3-oxopropanoate + NAD(+) ⇌ NADH(2-) + CO(2) + acetyl-CoA(4-) | intracellular | 1.2.1.-, 1.2.1.18, 1.2.1.27 | Amir_2105 or MetaCyc_GH7R_2150_MONOMER | -
MNXR5704_i: 3-Oxopropanoate:NADP+ oxidoreductase (decarboxylating, CoA-acetylating) | CO(2) + acetyl-CoA(4-) + NADPH ⇌ CoA + 3-oxopropanoate + NADP(+) | intracellular | 1.2.1.-, 1.2.1.18 | Amir_2105 | -
MNXR32735_i: beta-alanine:2-oxoglutarate aminotransferase | 3-oxopropanoate + L-glutamate ⇌ beta-alanine zwitterion + 2-oxoglutarate | intracellular | 2.6.1.19, 2.6.1.55 | Amir_2104 or Amir_3076 | -
MNXR4088_i: (R)-Pantoate:beta-alanine ligase (AMP-forming) | H(+) + diphosphate(3-) + AMP + (R)-pantothenate ⇌ beta-alanine zwitterion + ATP + (R)-pantoate | intracellular | 6.3.2.1 | Amir_0325 or MetaCyc_GH7R_340_MONOMER | -
MNXR855_i: L-aspartate 1-carboxy-lyase (beta-alanine-forming) | H(+) + L-aspartate(1-) ⇌ CO(2) + beta-alanine zwitterion | intracellular | 4.1.1.11, 4.1.1.15 | Amir_0326 or MetaCyc_GH7R_341_MONOMER | -
MNXR938_i: 3-aminopropanal:NAD+ oxidoreductase | H2O + 3-ammoniopropanal + NAD(+) ⇌ 2 H(+) + NADH(2-) + beta-alanine zwitterion | intracellular | 1.2.1.-, 1.2.1.19, 1.2.1.3, 1.2.1.5, 1.2.1.8 | Amir_1089 | -
MNXR738_i: L-Alanine:3-oxopropanoate aminotransferase | 3-oxopropanoate + L-alanine zwitterion ⇌ beta-alanine zwitterion + pyruvate | intracellular | 2.6.1.18 | Amir_2104 or Amir_3076 | -
MNXR5290_i: N-Carbamoyl-beta-alanine amidohydrolase | 2 H(+) + H2O + N-carbamoyl-beta-alaninate ⇌ CO(2) + beta-alanine zwitterion + NH4(+) | intracellular | 3.5.1.6 | MetaCyc_GH7R_2145_MONOMER | -
MNXR1810_i: 5,6-Dihydrouracil:NADP+ oxidoreductase | H(+) + uracil + NADPH ⇌ NADP(+) + 5,6-dihydrouracil | intracellular | 1.3.1.1, 1.3.1.2 | - | -
MNXR1580_i: 5,6-Dihydrouracil amidohydrolase | H2O + 5,6-dihydrouracil ⇌ H(+) + N-carbamoyl-beta-alaninate | intracellular | 3.5.2.2 | Amir_2099 or MetaCyc_GH7R_3431_MONOMER or MetaCyc_GH7R_2144_MONOMER | -
MNXR4895_i: S-adenosylmethioninamine:spermidine 3-aminopropyltransferase | H(+) + 5'-S-methyl-5'-thioadenosine + spermine(4+) ⇌ spermidine(3+) + S-adenosylmethioninaminium | intracellular | 2.5.1.16, 2.5.1.22 | Amir_5656 or MetaCyc_GH7R_5718_MONOMER | -
MNXR55842_i: Propanoyl-CoA:(acceptor) 2,3-oxidoreductase | H(+) + propionyl-CoA(4-) + FAD ⇌ H(+) + FADH2 + acryloyl-CoA(4-) | intracellular | 1.3.8.7, 1.3.99.3 | Amir_1045 or Amir_1598 or Amir_3461 or Amir_5666 | -
MNXR4458_i: 3-Hydroxypropionyl-CoA hydro-lyase | H2O + acryloyl-CoA(4-) ⇌ 3-hydroxypropanoyl-CoA(4-) | intracellular | 4.2.1.116, 4.2.1.17 | Amir_3165 or Amir_4372 or Amir_5669 or Amir_6065 or Amir_6226 or Amir_6663 | -